AGORA2 Escherichia coli MS 119 7: Terpenoid backbone biosynthesis
Organism: Escherichia coli MS 119 7
20 reactions and 16 genes.

1. 1-deoxy-D-xylulose 5-phosphate synthase, EC 4.1.3.37
   Glyceraldehyde 3-phosphate + H+ + Pyruvate -> CO2 + 1-deoxy-D-xylulose 5-phosphate  (cytosol)
   Genes: 679206.4.133.peg

2. 1-deoxy-D-xylulose reductoisomerase, reversible, EC 1.1.1.267
   1-deoxy-D-xylulose 5-phosphate + H+ + NADPH <-> 2-C-methyl-D-erythritol 4-phosphate + NADP+  (cytosol)
   Genes: HMPREF9346_RS05950 or WP_000811923.1

3. 2-C-methyl-D-erythritol 4-phosphate cytidylyltransferase, EC 2.7.7.60
   2-C-methyl-D-erythritol 4-phosphate + CTP + H+ -> 4-(cytidine 5-diphospho)-2-C-methyl-D-erythritol + Diphosphate  (cytosol)
   Genes: HMPREF9346_RS21680 or WP_000246136.1

4. 4-(cytidine 5-diphospho)-2-C-methyl-D-erythritol kinase, EC 2.7.1.148
   4-(cytidine 5-diphospho)-2-C-methyl-D-erythritol + ATP -> 2-phospho-4-(cytidine 5-diphospho)-2-C-methyl-D-erythritol + ADP + H+  (cytosol)
   Genes: HMPREF9346_RS19530

5. 2-C-methyl-D-erythritol 2,4-cyclodiphosphate synthase, EC 4.6.1.12
   2-phospho-4-(cytidine 5-diphospho)-2-C-methyl-D-erythritol -> 2-C-methyl-D-erythritol 2,4-cyclodiphosphate + CMP  (cytosol)
   Genes: WP_001219242.1 or HMPREF9346_RS21685

6. 2C-methyl-D-erythritol 2,4 cyclodiphosphate dehydratase, EC 1.17.7.1
   2-C-methyl-D-erythritol 2,4-cyclodiphosphate + NADH -> 1-hydroxy-2-methyl-2-(E)-butenyl 4-diphosphate + H2O + NAD+  (cytosol)
   Genes: HMPREF9346_RS20465

7. 1-hydroxy-2-methyl-2-(E)-butenyl 4-diphosphate reductase (dmpp), EC 1.17.1.2
   1-hydroxy-2-methyl-2-(E)-butenyl 4-diphosphate + H+ + NADH -> Dimethylallyl diphosphate + H2O + NAD+  (cytosol)
   Genes: HMPREF9346_RS15290 or WP_001166406.1

8. Dimethylallyl-diphosphate:aspulvinone-E dimethylallyltransferase
   Aspulvinone E + 2 Dimethylallyl diphosphate <-> Aspulvinone H + 2 Diphosphate  (cytosol)
   Genes: HMPREF9346_RS08185

9. 4-hydroxy-3-methylbut-2-enyl diphosphate reductase (NADP), reversible, EC 1.17.1.2
   1-hydroxy-2-methyl-2-(E)-butenyl 4-diphosphate + H+ + NADPH <-> Dimethylallyl diphosphate + H2O + NADP+  (cytosol)
   Genes: WP_001166406.1 or HMPREF9346_RS15290

10. dimethylallyl-diphosphate:leachianone-G 2-dimethylallyltransferase
   Dimethylallyl diphosphate + Leachianone G <-> Diphosphate + Sophoraflavanone G  (cytosol)
   Genes: HMPREF9346_RS18415

11. dimethylallyl-diphosphate:naringenin 8-dimethylallyltransferase
   Dimethylallyl diphosphate + Naringenin <-> Flavaprenin + Diphosphate  (cytosol)
   Genes: HMPREF9346_RS01985

12. 1-hydroxy-2-methyl-2-(E)-butenyl 4-diphosphate reductase (ipdp), EC 1.17.1.2
   1-hydroxy-2-methyl-2-(E)-butenyl 4-diphosphate + H+ + NADH -> H2O + Isopentenyl diphosphate + NAD+  (cytosol)
   Genes: WP_001166406.1 or HMPREF9346_RS15290

13. geranylgeranyltranstransferase, EC 2.5.1.81
   2-trans,6-trans,10-trans-geranylgeranyl diphosphate(3-) + Isopentenyl diphosphate -> all-trans-Pentaprenyl diphosphate + Diphosphate  (cytosol)
   Genes: HMPREF9346_RS07040

14. trans-pentaprenyltranstransferase, EC 2.5.1.90
   Isopentenyl diphosphate + all-trans-Pentaprenyl diphosphate -> all-trans-Hexaprenyl diphosphate + Diphosphate  (cytosol)
   Genes: HMPREF9346_RS07040

15. trans-hexaprenyltranstransferase, EC 2.5.1.30
   all-trans-Hexaprenyl diphosphate + Isopentenyl diphosphate -> all-trans-Heptaprenyl diphosphate + Diphosphate  (cytosol)
   Genes: HMPREF9346_RS07040

16. all-trans-Heptaprenyltransferase, EC 2.5.1.90
   all-trans-Heptaprenyl diphosphate + Isopentenyl diphosphate -> all-trans-Octaprenyl diphosphate + Diphosphate  (cytosol)
   Genes: HMPREF9346_RS07040

17. prenyl transferase, EC 2.5.1.30
   Farnesyl diphosphate + 4 Isopentenyl diphosphate -> all-trans-Heptaprenyl diphosphate + 4 Diphosphate  (cytosol)

18. isopentenyl-diphosphateNAD(P)+ oxidoreductase, EC 1.17.1.2
   1-hydroxy-2-methyl-2-(E)-butenyl 4-diphosphate + H+ + NADPH -> H2O + Isopentenyl diphosphate + NADP+  (cytosol)
   Genes: WP_001166406.1 or HMPREF9346_RS15290

19. S-prenyl-L-cysteine:oxygen oxidoreductase
   H2O + O2 + Prenyl-L-cysteine -> L-cysteine + Hydrogen peroxide + Prenal  (cytosol)
   Genes: WP_001305659.1

20. solanesyl-diphosphate:4-hydroxybenzoate nonaprenyltransferase
   4-hydroxybenzoate + all-trans-Nonaprenyl diphosphate; solanesyl diphosphate <-> Nonaprenyl-4-hydroxybenzoate + Diphosphate  (cytosol)
   Genes: HMPREF9346_RS08185

Genes: HMPREF9346_RS19530, HMPREF9346_RS08185, HMPREF9346_RS15290, WP_001166406.1, HMPREF9346_RS05950, WP_000811923.1, 679206.4.133.peg, HMPREF9346_RS07040, HMPREF9346_RS18415, HMPREF9346_RS20465, WP_001219242.1, HMPREF9346_RS21685, HMPREF9346_RS21680, WP_000246136.1, HMPREF9346_RS01985, WP_001305659.1